One subsystem of AGORA2 Pseudomonas stutzeri DSM 4166, a genome-scale metabolic model of Pseudomonas stutzeri DSM 4166, version 2.01: 8 reactions and 8 genes.
Reactions are grouped by the subsystem they have in other AGORA2 strains.

- 2,5-Dioxopentanoate + Water + Nicotinamide adenine dinucleotide phosphate ⇌ 2-Oxoglutarate + 2 proton + Nicotinamide adenine dinucleotide phosphate - reduced in the cytoplasm. 2,5-dioxopentanoate:NADP+ 5-oxidoreductase (EC 1.2.1.3, 1.2.1.26), encoded by g.3863.peg.3824.
- D-ribulose 5-phosphate(2-) ⇌ D-Arabinose 5-phosphate in the cytoplasm. arabinose-5-phosphate isomerase (EC 5.3.1.13), encoded by g.3863.peg.479.
- L-arabinose ⇌ L-Ribulose in the cytoplasm. L-arabinose isomerase (EC 5.3.1.4), encoded by g.3863.peg.909.
- D-ribose ⇌ D-ribulose in the cytoplasm. D ribose aldose ketose isomerase, encoded by g.3863.peg.288.
- ATP + D-ribulose 5-phosphate(2-) ⇌ ADP + proton + D-Ribulose 1,5-bisphosphate in the cytoplasm. ATP:D-ribulose-5-phosphate 1-phosphotransferase (EC 2.7.1.19), encoded by g.3863.peg.1259.
- L-Ribulose 5-phosphate ⇌ L-Xylulose 5-phosphate in the cytoplasm. L-ribulose-5-phosphate 3-epimerase, encoded by 996285.3.690_38.peg.
- L-Xylulose 1-phosphate → Dihydroxyacetone phosphate + glycolaldehyde in the cytoplasm. Rhamnulose-1-phosphate aldolase (xylulose-1-phosphate) (EC 4.1.2.19), encoded by g.3863.peg.265.
- aldehydo-D-xylose ⇌ D-xylulose in the cytoplasm. xylose isomerase (EC 5.3.1.5), encoded by g.3863.peg.2378.

Subsystem: Pentose and glucuronate interconversions